A KEGG organism pathway
Organism: Salmonella enterica subsp. enterica serovar Typhimurium U288 (Prokaryotes > Bacteria > Enterobacteria > Salmonella)
Genes are placed on KEGG's reference pathway by orthology. The organism may not use every step.
Only part of this genome's gene assignments is listed here.

[Genes]
* STU288_22200: O-glycosyl hydrolase [K01201; EC 3.2.1.45]
* STU288_10455: histidine ammonia-lyase [K01745; EC 4.3.1.3]

This pathway is Cornified envelope formation - Salmonella enterica subsp. enterica serovar Typhimurium U288.
KEGG pathway setu04382
Class: Organismal Systems > Development and regeneration
